Hyphomicrobium-nitrativorans (paromita98/RECONSTRUCTION-OF-GENOME-SCALE-METABOLIC-MODEL): phosphatidylethanolamine biosynthesis I
Organism: Hyphomicrobium nitrativorans
32 reactions and 1 gene.

reaction | equation | compartment | EC | gene rule | PMID
rxn06044_c0: CDP-diacylglycerol:L-serine 3-phosphatidyltransferase | L-Serine + CDP-diacylglycerol → 2 H+ + CMP + ps_BS | cytosol | 2.7.8.8 | - | -
rxn06090_c0: Phsophatidyl-L-serine carboxy-lyase | H+ + ps_BS → CO2 + Phosphatidylethanolamine | cytosol | 4.1.1.65 | NC_022997_1_3273160_3273825 | -
rxn09205_c0: Phosphatidylserine syntase (n-C12:0) | L-Serine + CDP-1,2-didodecanoylglycerol → 2 H+ + CMP + phosphatidylserine didodecanoyl | cytosol | 2.7.8.8 | - | -
rxn09197_c0: Phosphatidylserine decarboxylase (n-C12:0) | 2 H+ + phosphatidylserine didodecanoyl → CO2 + phosphatidylethanolamine didodecanoyl | cytosol | 4.1.1.65 | NC_022997_1_3273160_3273825 | -
rxn09206_c0: Phosphatidylserine syntase (n-C14:0) | L-Serine + CDP-1,2-ditetradecanoylglycerol → 2 H+ + CMP + phosphatidylserine ditetradecanoyl | cytosol | 2.7.8.8 | - | -
rxn09198_c0: Phosphatidylserine decarboxylase (n-C14:0) | 2 H+ + phosphatidylserine ditetradecanoyl → CO2 + phosphatidylethanolamine ditetradecanoyl | cytosol | 4.1.1.65 | NC_022997_1_3273160_3273825 | -
rxn09207_c0: Phosphatidylserine syntase (n-C14:1) | L-Serine + CDP-1,2-ditetradec-7-enoylglycerol → 2 H+ + CMP + phosphatidylserine ditetradec-7-enoyl | cytosol | 2.7.8.8 | - | -
rxn09199_c0: Phosphatidylserine decarboxylase (n-C14:1) | 2 H+ + phosphatidylserine ditetradec-7-enoyl → CO2 + phosphatidylethanolamine ditetradec-7-enoyl | cytosol | 4.1.1.65 | NC_022997_1_3273160_3273825 | -
rxn09208_c0: Phosphatidylserine syntase (n-C16:0) | L-Serine + CDP-1,2-dihexadecanoylglycerol → 2 H+ + CMP + phosphatidylserine dihexadecanoyl | cytosol | 2.7.8.8 | - | -
rxn09200_c0: Phosphatidylserine decarboxylase (n-C16:0) | 2 H+ + phosphatidylserine dihexadecanoyl → CO2 + phosphatidylethanolamine dihexadecanoyl | cytosol | 4.1.1.65 | NC_022997_1_3273160_3273825 | -
rxn09209_c0: Phosphatidylserine syntase (n-C16:1) | L-Serine + CDP-1,2-dihexadec-9-enoylglycerol → 2 H+ + CMP + phosphatidylserine dihexadec-9-enoyl | cytosol | 2.7.8.8 | - | -
rxn09201_c0: Phosphatidylserine decarboxylase (n-C16:1) | 2 H+ + phosphatidylserine dihexadec-9-enoyl → CO2 + phosphatidylethanolamine dihexadec-9enoyl | cytosol | 4.1.1.65 | NC_022997_1_3273160_3273825 | -
rxn09210_c0: Phosphatidylserine syntase (n-C18:0) | L-Serine + CDP-1,2-dioctadecanoylglycerol → 2 H+ + CMP + phosphatidylserine dioctadecanoyl | cytosol | 2.7.8.8 | - | -
rxn09202_c0: Phosphatidylserine decarboxylase (n-C18:0) | 2 H+ + phosphatidylserine dioctadecanoyl → CO2 + phosphatidylethanolamine dioctadecanoyl | cytosol | 4.1.1.65 | NC_022997_1_3273160_3273825 | -
rxn09211_c0: Phosphatidylserine syntase (n-C18:1) | L-Serine + CDP-1,2-dioctadec-11-enoylglycerol → 2 H+ + CMP + phosphatidylserine dioctadec-11-enoyl | cytosol | 2.7.8.8 | - | -
rxn09203_c0: Phosphatidylserine decarboxylase (n-C18:1) | 2 H+ + phosphatidylserine dioctadec-11-enoyl → CO2 + phosphatidylethanolamine dioctadec-11-enoyl | cytosol | 4.1.1.65 | NC_022997_1_3273160_3273825 | -
rxn10111_c0: Phosphatidylserine syntase (Ecoli) | L-Serine + CDP-diacylglycerol ⇌ H+ + CMP + phosphatidylserine (Ecoli) | cytosol | 2.7.8.8 | - | -
rxn10110_c0: Phosphatidylserine decarboxylase (Ecoli) | H+ + phosphatidylserine (Ecoli) → CO2 + Phosphatidylethanolamine (Ecoli) | cytosol | 4.1.1.65 | NC_022997_1_3273160_3273825 | -
rxn10226_c0: isoheptadecanoyl-CDPdiacylglycerol-serine O-phosphatidyltransferase | L-Serine + CDP-1,2-diisoheptadecanoylglycerol → 2 H+ + CMP + Diisoheptadecanoylphosphatidylserine | cytosol | 2.7.8.8 | - | -
rxn10232_c0: isoheptadecanoyl-phosphatidylserine decarboxylase | 2 H+ + Diisoheptadecanoylphosphatidylserine ⇌ CO2 + Diisoheptadecanoylphosphatidylethanolamine | cytosol | 4.1.1.65 | NC_022997_1_3273160_3273825 | -
rxn10227_c0: anteisoheptadecanoyl-CDPdiacylglycerol-serine O-phosphatidyltransferase | L-Serine + CDP-1,2-dianteisoheptadecanoylglycerol → 2 H+ + CMP + Dianteisoheptadecanoylphosphatidylserine | cytosol | 2.7.8.8 | - | -
rxn10233_c0: anteisoheptadecanoyl-phosphatidylserine decarboxylase | 2 H+ + Dianteisoheptadecanoylphosphatidylserine ⇌ CO2 + Dianteisoheptadecanoylphosphatidylethanolamine | cytosol | 4.1.1.65 | NC_022997_1_3273160_3273825 | -
rxn10228_c0: isotetradecanoyl-CDPdiacylglycerol-serine O-phosphatidyltransferase | L-Serine + CDP-1,2-diisotetradecanoylglycerol → 2 H+ + CMP + Diisotetradecanoylphosphatidylserine | cytosol | 2.7.8.8 | - | -
rxn10234_c0: isotetradecanoyl-phosphatidylserine decarboxylase | 2 H+ + Diisotetradecanoylphosphatidylserine ⇌ CO2 + Diisotetradecanoylphosphatidylethanolamine | cytosol | 4.1.1.65 | NC_022997_1_3273160_3273825 | -
rxn10229_c0: isopentadecanoyl-CDPdiacylglycerol-serine O-phosphatidyltransferase | L-Serine + CDP-1,2-diisopentadecanoylglycerol → 2 H+ + CMP + Diisopentadecanoylphosphatidylserine | cytosol | 2.7.8.8 | - | -
rxn10235_c0: isopentadecanoyl-phosphatidylserine decarboxylase | 2 H+ + Diisopentadecanoylphosphatidylserine ⇌ CO2 + Diisopentadecanoylphosphatidylethanolamine | cytosol | 4.1.1.65 | NC_022997_1_3273160_3273825 | -
rxn10230_c0: anteisopentadecanoyl-CDPdiacylglycerol-serine O-phosphatidyltransferase | L-Serine + CDP-1,2-dianteisopentadecanoylglycerol → 2 H+ + CMP + Dianteisopentadecanoylphosphatidylserine | cytosol | 2.7.8.8 | - | -
rxn10236_c0: anteisopentadecanoyl-phosphatidylserine decarboxylase | 2 H+ + Dianteisopentadecanoylphosphatidylserine ⇌ CO2 + Dianteisopentadecanoylphosphatidylethanolamine | cytosol | 4.1.1.65 | NC_022997_1_3273160_3273825 | -
rxn10231_c0: isohexadecanoyl-CDPdiacylglycerol-serine O-phosphatidyltransferase | L-Serine + CDP-1,2-diisohexadecanoylglycerol → 2 H+ + CMP + Diisohexadecanoylphosphatidylserine | cytosol | 2.7.8.8 | - | -
rxn10237_c0: isohexadecanoyl-phosphatidylserine decarboxylase | 2 H+ + Diisohexadecanoylphosphatidylserine ⇌ CO2 + Diisohexadecanoylphosphatidylethanolamine | cytosol | 4.1.1.65 | NC_022997_1_3273160_3273825 | -
rxn10440_c0: archaetidylserine decarboxylase | H+ + 2,3-O-phytanyl-sn-glycero-1-phosphoserine → CO2 + 2,3-O-phytanyl-sn-glycero-1-phosphoethanolamine | cytosol | 4.1.1.65 | NC_022997_1_3273160_3273825 | -
rxn10553_c0: hydroxyarchaetidylserine decarboxylase | H+ + 2-O-(3’-hydroxy)phytanyl-3-O-phytanyl-sn-glycero-l-phosphoserine → CO2 + 2-O-(3’-hydroxy)phytanyl-3-O-phytanyl-sn-glycero-l-phosphoethanolamine | cytosol | 4.1.1.65 | NC_022997_1_3273160_3273825 | -